One subsystem of 89152.14 (emmamglass/ProbioticsAndWomensHealth), a genome-scale metabolic model of Peptacetobacter hiranonis: 9 reactions and 11 genes.
The model file names no subsystems; reactions are grouped by the subsystem or pathway that their identifiers have in BiGG, VMH, KEGG or MetaCyc, so a group may be only a fragment of its pathway.
Gene identifiers with a prefix, such as lbl:LBL_1850, appear to be sequence matches in KEGG and can belong to other species.

- ps_BS + H+ <-> Phosphatidylethanolamine + CO2 in the cytosol. Phsophatidyl-L-serine carboxy-lyase (EC 4.1.1.65), encoded by lbl:LBL_1850.
- 2 Phosphatidylglycerol <-> Cardiolipin + Glycerol in the cytosol. cardiolipin synthase (EC 2.7.8.-), encoded by naf:GQ61_06460 or anr:Ana3638_18280 or phx:KGNDJEFE_00451 or xph:XppCFBP6546_13635.
- CTP + 1,2-diacyl-sn-glycerol 3-phosphate <-> PPi + CDP-diacylglycerol in the cytosol. CTP:phosphatidate cytidyltransferase (EC 2.7.7.41), encoded by phx:KGNDJEFE_01425.
- CDP-diacylglycerol + Glycerol-3-phosphate <-> Phosphatidylglycerophosphate + CMP + H+ in the cytosol. CDPdiacylglycerol:sn-glycerol-3-phosphate 3-phosphatidyltransferase (EC 2.7.8.5), encoded by phx:KGNDJEFE_01474.
- Glycerophosphoethanolamine + H2O -> Aminoethanol + H+ + Glycerol-3-phosphate in the cytosol. Glycerophosphodiester phosphodiesterase (Glycerophosphoethanolamine) (EC 3.1.4.2, 3.1.4.46), encoded by pri:PRIO_6185 or pchi:PC41400_10865.
- NAD + Glycerol-3-phosphate <-> NADH + H+ + Glycerone-phosphate in the cytosol. 1.1.1.8-RXN (EC 1.1.1.94), encoded by phx:KGNDJEFE_00839.
- NADP + Glycerol-3-phosphate <-> NADPH + H+ + Glycerone-phosphate in the cytosol. Glycerol-3-Phosphate Dehydrogenase (Nad(P)+)-(Nadp) (EC 1.1.1.94), encoded by phx:KGNDJEFE_00839.
- FAD + Glycerol-3-phosphate <-> Glycerone-phosphate + FADH2 in the cytosol. RXN-6841 (EC 1.1.5.3, 1.1.99.5), encoded by mpz:Marpi_1327.
- Glycerophosphocholine + H2O -> Choline + H+ + Glycerol-3-phosphate in the cytosol. Sn-Glycero-3-Phosphocholine Glycerophosphohydrolase (EC 3.1.4.2, 3.1.4.46), encoded by pri:PRIO_6185 or pchi:PC41400_10865.

Subsystem: Glycerophospholipid metabolism